One subsystem of AGORA2 Escherichia coli O104 H4 str 11 4632 C5, a genome-scale metabolic model of Escherichia coli O104 H4 str 11 4632 C5, version 2.01: 7 reactions and 6 genes.

reaction | equation | compartment | EC | gene rule | PMID
carbamate hydro-lyase | Cyanate + H2O -> Carbamate | cytosol | 4.2.1.104 | EUOG_RS15455 or WP_000616241.1 | -
carbamate hydro-lyase | Carbamate + 2 H+ <-> CO2 + Ammonium | cytosol | 4.2.1.104 | WP_000616241.1 or EUOG_RS15455 | -
Cyanate C-N-lyase | Cyanate + H+ + Bicarbonate <-> Carbamate + CO2 | cytosol | - | EUOG_RS15455 or WP_000616241.1 | -
NADH:hydroxylamine oxidoreductase | H2O + NAD+ + Ammonium <-> 2 H+ + Hydroxylamine + NADH | cytosol | - | WP_000458817.1 or EUOG_RS12715 | -
nitric oxide dioxygenase | NADH + 2 Nitric oxide + 2 O2 -> H+ + NAD+ + 2 Nitrate | cytosol | 1.14.12.17 | 1068621.3.4741_88.peg | -
nitric oxide dioxygenase | NADPH + 2 Nitric oxide + 2 O2 -> H+ + NADP+ + 2 Nitrate | cytosol | 1.14.12.17 | 1068621.3.4741_88.peg | -
Ureidoglycolate hydrolase | H2O + 2 H+ + (-)-Ureidoglycolate -> CO2 + glyoxylate + 2 Ammonium | cytosol | 3.5.3.19 | EUOG_RS14675 | -

Genes: EUOG_RS15455, WP_000616241.1, WP_000458817.1, EUOG_RS12715, 1068621.3.4741_88.peg, EUOG_RS14675

Subsystem: Nitrogen metabolism